Alanine, aspartate and glutamate metabolism in Homo sapiens
Subsystem of ecModel (SysBioChalmers/EnzymeConstrained_humanModels), a genome-scale metabolic model of Homo sapiens. It holds 41 reactions and 24 genes.

reaction | equation | compartment | EC | gene rule | PMID
HMR_3822No1: (No1) | 1-pyrroline-5-carboxylate [mitochondria] + 2 H2O [mitochondria] + NAD+ [mitochondria] + 2.3148e-05 prot_P30038 [extracellular] → glutamate [mitochondria] + H+ [mitochondria] + NADH [mitochondria] | several | - | ALDH4A1 | -
HMR_3802_REVNo1: (reversible) (No1) | glutamate [mitochondria] + H2O [mitochondria] + NAD+ [mitochondria] + 3.3467e-06 prot_P00367 [extracellular] → AKG [mitochondria] + 2 H+ [mitochondria] + NADH [mitochondria] + NH3 [mitochondria] | several | - | GLUD1 | -
HMR_3802No1: (No1) | AKG [mitochondria] + 2 H+ [mitochondria] + NADH [mitochondria] + NH3 [mitochondria] + 2.1368e-06 prot_P00367 [extracellular] → glutamate [mitochondria] + H2O [mitochondria] + NAD+ [mitochondria] | several | - | GLUD1 | -
HMR_3804_REVNo1: (reversible) (No1) | glutamate [mitochondria] + H2O [mitochondria] + NADP+ [mitochondria] + 6.9514e-07 prot_P00367 [extracellular] → AKG [mitochondria] + 2 H+ [mitochondria] + NADPH [mitochondria] + NH3 [mitochondria] | several | - | GLUD1 | -
HMR_3804No1: (No1) | AKG [mitochondria] + 2 H+ [mitochondria] + NADPH [mitochondria] + NH3 [mitochondria] + 7.1685e-07 prot_P00367 [extracellular] → glutamate [mitochondria] + H2O [mitochondria] + NADP+ [mitochondria] | several | - | GLUD1 | -
HMR_3827_REVNo1: (reversible) (No1) | glutamate [mitochondria] + OAA [mitochondria] + 6.3131e-07 prot_P00505 [extracellular] → AKG [mitochondria] + aspartate [mitochondria] | several | - | GOT2 | -
HMR_3827No1: (No1) | AKG [mitochondria] + aspartate [mitochondria] + 6.3131e-07 prot_P00505 [extracellular] → glutamate [mitochondria] + OAA [mitochondria] | several | - | GOT2 | -
HMR_4109_REVNo1: (reversible) (No1) | glutamate [mitochondria] + pyruvate [mitochondria] + 3.215e-05 prot_Q8TD30 [extracellular] → AKG [mitochondria] + alanine [mitochondria] | several | - | GPT2 | -
HMR_3865No1: (No1) | 3-sulfinoalanine [mitochondria] + AKG [mitochondria] + H+ [mitochondria] + 6.3131e-07 prot_P00505 [extracellular] → 3-sulfinylpyruvic acid [mitochondria] + glutamate [mitochondria] | several | - | GOT2 | -
HMR_4693_REVNo1: (reversible) (No1) | glutamate [mitochondria] + succinate semialdehyde [mitochondria] + 9.5238e-06 prot_P80404 [extracellular] → 4-aminobutyrate [mitochondria] + AKG [mitochondria] | several | - | ABAT | -
HMR_4693No1: (No1) | 4-aminobutyrate [mitochondria] + AKG [mitochondria] + 9.5238e-06 prot_P80404 [extracellular] → glutamate [mitochondria] + succinate semialdehyde [mitochondria] | several | - | ABAT | -
HMR_4287No1: (No1) | H2O [mitochondria] + NADP+ [mitochondria] + succinate semialdehyde [mitochondria] + 1.1804e-07 prot_P00338 [extracellular] → 2 H+ [mitochondria] + NADPH [mitochondria] + succinate [mitochondria] | several | - | LDHA | -
HMR_4285No1: (No1) | H2O [mitochondria] + NAD+ [mitochondria] + succinate semialdehyde [mitochondria] + 4.0258e-06 prot_P51649 [extracellular] → 2 H+ [mitochondria] + NADH [mitochondria] + succinate [mitochondria] | several | - | ALDH5A1 | -
HMR_4109No1: (No1) | AKG [mitochondria] + alanine [mitochondria] + 2.4719e-06 prot_Q8TD30 [extracellular] → glutamate [mitochondria] + pyruvate [mitochondria] | several | - | GPT2 | -
HMR_4197No1: (No1) | glutamine [mitochondria] + pyruvate [mitochondria] + 9.5785e-06 prot_Q6YP21 [extracellular] → 2-oxoglutaramate [mitochondria] + alanine [mitochondria] | several | - | KYAT3 | -
HMR_4115No1: (No1) | 2-oxoglutaramate [mitochondria] + H2O [mitochondria] + 1.5873e-05 prot_Q9NQR4 [extracellular] → AKG [mitochondria] + H+ [mitochondria] + NH3 [mitochondria] | several | - | NIT2 | -
HMR_6780No1: (No1) | AKG [mitochondria] + tyrosine [mitochondria] + 6.3131e-07 prot_P00505 [extracellular] → 4-hydroxyphenylpyruvate [mitochondria] + glutamate [mitochondria] | several | - | GOT2 | -
HMR_8626No1: (No1) | acetyl-CoA [mitochondria] + aspartate [mitochondria] + 0.039124 prot_Q8N9F0 [extracellular] → CoA [mitochondria] + H+ [mitochondria] + N-acetyl-L-aspartate [mitochondria] | several | - | ASPNAT | -
HMR_3862No1: (No1) | asparagine [mitochondria] + H2O [mitochondria] + 8.7078e-05 prot_Q7L266 [extracellular] → aspartate [mitochondria] + H+ [mitochondria] + NH3 [mitochondria] | several | - | ASRGL1 | -
HMR_3870No1: (No1) | GSSG [mitochondria] + H+ [mitochondria] + NADPH [mitochondria] + 1.3228e-06 prot_P00390 [extracellular] → 2 GSH [mitochondria] + NADP+ [mitochondria] | several | - | GSR | -
HMR_3892No1: (No1) | glutamine [mitochondria] + H2O [mitochondria] + 1.2626e-05 prot_O94925 [extracellular] → glutamate [mitochondria] + H+ [mitochondria] + NH3 [mitochondria] | several | - | GLS | -
HMR_4118No1: (No1) | GSSG [cytosol] + H+ [cytosol] + NADPH [cytosol] + 1.3228e-06 prot_P00390 [extracellular] → 2 GSH [cytosol] + NADP+ [cytosol] | several | - | GSR | -
HMR_7642 | D-alanine → alanine | cytosol | - | PLPBP | -
HMR_7642_REV: (reversible) | alanine → D-alanine | cytosol | - | PLPBP | -
HMR_3811No1: (No1) | aspartate [cytosol] + ATP [cytosol] + citrulline [cytosol] + 2.145e-05 prot_P00966 [extracellular] → AMP [cytosol] + argininosuccinate [cytosol] + H+ [cytosol] + PPi [cytosol] | several | - | ASS1 | -
arm_HMR_3813_REV: (reversible) (arm) | argininosuccinate → pmet_HMR_3813_REV | cytosol | - | ASL or CRCP | -
HMR_3813_REVNo1: (reversible) (No1) | 8.4688e-05 prot_P04424 [extracellular] + pmet_HMR_3813_REV [cytosol] → arginine [cytosol] + fumarate [cytosol] | several | - | ASL | -
arm_HMR_3813: (arm) | arginine + fumarate → pmet_HMR_3813 | cytosol | - | ASL or CRCP | -
HMR_3813No1: (No1) | pmet_HMR_3813 [cytosol] + 8.0515e-06 prot_P04424 [extracellular] → argininosuccinate [cytosol] | several | - | ASL | -
HMR_3813No2: (No2) | pmet_HMR_3813 [cytosol] + 8.0515e-06 prot_O75575 [extracellular] → argininosuccinate [cytosol] | several | - | CRCP | -
HMR_3813_REVNo2: (reversible) (No2) | 8.4688e-05 prot_O75575 [extracellular] + pmet_HMR_3813_REV [cytosol] → arginine [cytosol] + fumarate [cytosol] | several | - | CRCP | -
HMR_3829No1: (No1) | AKG [cytosol] + aspartate [cytosol] + 8.6266e-07 prot_P17174 [extracellular] → glutamate [cytosol] + OAA [cytosol] | several | - | GOT1 | -
HMR_3890No1: (No1) | ATP [cytosol] + glutamate [cytosol] + NH3 [cytosol] + 5.2709e-06 prot_P15104 [extracellular] → ADP [cytosol] + glutamine [cytosol] + Pi [cytosol] | several | - | GLUL | -
HMR_9802No1: (No1) | glutamine [cytosol] + H2O [cytosol] + 1.2626e-05 prot_Q9UI32 [extracellular] → glutamate [cytosol] + H+ [cytosol] + NH3 [cytosol] | several | - | GLS2 | -
HMR_4690No1: (No1) | glutamate [cytosol] + H+ [cytosol] + 3.6075e-05 prot_Q99259 [extracellular] → 4-aminobutyrate [cytosol] + CO2 [cytosol] | several | - | GAD1 | -
HMR_3829_REVNo1: (reversible) (No1) | glutamate [cytosol] + OAA [cytosol] + 8.6266e-07 prot_P17174 [extracellular] → AKG [cytosol] + aspartate [cytosol] | several | - | GOT1 | -
HMR_3831No1: (No1) | aspartate [cytosol] + 1.3603e-06 prot_P07954 [extracellular] → fumarate [cytosol] + H+ [cytosol] + NH3 [cytosol] | several | - | FH | -
HMR_3903No1: (No1) | aspartate [cytosol] + ATP [cytosol] + glutamine [cytosol] + H2O [cytosol] + 0.0001634 prot_P08243 [extracellular] → AMP [cytosol] + asparagine [cytosol] + glutamate [cytosol] + H+ [cytosol] + PPi [cytosol] | several | - | ASNS | -
HMR_4172No1: (No1) | asparagine [cytosol] + H2O [cytosol] + 8.7078e-05 prot_Q7L266 [extracellular] → aspartate [cytosol] + H+ [cytosol] + NH3 [cytosol] | several | - | ASRGL1 | -
HMR_4196No1: (No1) | glutamine [cytosol] + pyruvate [cytosol] + 9.5785e-06 prot_Q16773 [extracellular] → 2-oxoglutaramate [cytosol] + alanine [cytosol] | several | - | KYAT1 | -
HMR_4114No1: (No1) | 2-oxoglutaramate [cytosol] + H2O [cytosol] + 1.5873e-05 prot_Q9NQR4 [extracellular] → AKG [cytosol] + H+ [cytosol] + NH3 [cytosol] | several | - | NIT2 | -